One subsystem of Path2Models BMID000000141652, a genome-scale metabolic model of Nitrobacter hamburgensis (strain X14 / DSM 10229): 6 reactions and 7 genes.
The model assigns no subsystems; reactions are grouped by the KEGG pathway of their KEGG reaction, so a group may be only a fragment of its pathway. Arrows are two-way because the pipeline did not curate directions.

1. Homogentisate:oxygen 1,2-oxidoreductase (decyclizing), EC 1.13.11.5
   H(+) + 4-maleylacetoacetate <-> homogentisate + dioxygen  (intracellular)
   Genes: Nham_0921 or MetaCyc_GHP7_940_MONOMER

2. 4-Maleylacetoacetate cis-trans-isomerase, EC 5.2.1.2
   4-maleylacetoacetate <-> 4-fumarylacetoacetate(2-)  (intracellular)
   Genes: MetaCyc_GHP7_939_MONOMER

3. 4-fumarylacetoacetate fumarylhydrolase, EC 3.7.1.2
   H2O + 4-fumarylacetoacetate(2-) <-> H(+) + acetoacetate + fumarate(2-)  (intracellular)
   Genes: Nham_0926 or MetaCyc_GHP7_1312_MONOMER or MetaCyc_GHP7_945_MONOMER

4. acrylamide hydro-lyase, EC 4.2.1.66, 4.2.1.84
   H2O + acrylonitrile <-> acrylamide  (intracellular)

5. R05551, EC 3.5.1.4, 3.5.1.49
   H2O + acrylamide <-> acrylate + NH4(+)  (intracellular)
   Genes: MetaCyc_GHP7_2735_MONOMER

6. Acrylonitrile aminohydrolase, EC 3.5.5.1, 3.5.5.5, 3.5.5.7
   H(+) + 2 H2O + acrylonitrile <-> H(+) + acrylate + NH4(+)  (intracellular)

Genes: Nham_0921, MetaCyc_GHP7_940_MONOMER, Nham_0926, MetaCyc_GHP7_1312_MONOMER, MetaCyc_GHP7_945_MONOMER, MetaCyc_GHP7_939_MONOMER, MetaCyc_GHP7_2735_MONOMER

Subsystem: Styrene degradation